Cardiolipin Biosynthesis CL(14:1(11Z)/18:1(11Z)/14:1(9Z)/18:1(9Z)) (PW010272)

Organism: Saccharomyces cerevisiae S288C
Source: YMDB

Proteins:
Probable 1-acyl-sn-glycerol-3-phosphate acyltransferase (SLC1, YDL052C, P33333); Glycerol-3-phosphate O-acyltransferase 1 (GPT1, YBL011W, P32784); Glycerol-3-phosphate O-acyltransferase 2 (GPT2, YKR067W, P36148); Lysophospholipid acyltransferase (ALE1, YOR175C, Q08548); CDP-diacylglycerol--glycerol-3-phosphate 3-phosphatidyltransferase (PGS1, YCL004W, P25578); Phosphatidate cytidylyltransferase (CDS1, YBR029C, P38221); Cardiolipin synthase (CRD1, YDL142C, Q07560); Lipase 5 (TGL5, YOR081C, Q12043); Lipase 4 (TGL4, YKR089C, P36165); Phosphatidylglycerophosphatase GEP4, mitochondrial (GEP4, YHR100C, P38812); Taz1p (N1NWI7); Cld1p (N1P9W4); Mitochondrial distribution and morphology protein 35 (MDM35, YKL053C-A, O60200); Mitochondrial distribution and morphology protein 10 (MDM10, YAL010C, P18409); Maintenance of mitochondrial morphology protein 1 (MMM1, YLL006W, P41800); Mitochondrial distribution and morphology protein 34 (MDM34, YGL219C, P53083); Phosphatidate cytidylyltransferase, mitochondrial (TAM41, YGR046W, P53230); Protein UPS1, mitochondrial (UPS1, YLR193C, Q05776); Lysophosphatidic acid:oleoyl-CoA acyltransferase 1 (LOA1, YPR139C, Q06508); Mitochondrial distribution and morphology protein 12 (MDM12, YOL009C, Q92328)

Metabolites:
Coenzyme A; Glycerol 3-phosphate; Pyrophosphate; LPA(16:0/0:0); Cytidine triphosphate; Palmityl-CoA; Dihydroxyacetone phosphate; Cytidine monophosphate; NADPH; NADP; hexadec-2-enoyl-CoA; palmitoyl-CoA; hydron; water; phosphate; PA(16:0/16:1(9Z)); CL(14:1(11Z)/18:1(11Z)/14:1(9Z)/18:1(9Z)); 1-MLCL(0:0/16:0/16:0/16:0); 2-MLCL(16:0/16:0/16:0/0:0); CDP-DG(14:1(11Z)/18:1(11Z)); CDP-DG(14:1(9Z)/18:1(9Z)); PA(14:1(11Z)/18:1(11Z)); PGP(14:1(11Z)/18:1(11Z)); PG(14:1(11Z)/18:1(11Z)); Glycerone phosphate

Reactions of these enzymes among the pathway's metabolites:
1. PA(14:1(11Z)/18:1(11Z)) + Hydrogen Ion + Cytidine triphosphate => Pyrophosphate + CDP-DG(14:1(11Z)/18:1(11Z)); enzyme: Phosphatidate cytidylyltransferase (CDS1), Phosphatidate cytidylyltransferase, mitochondrial (TAM41)
2. CDP-DG(14:1(11Z)/18:1(11Z)) + Glycerol 3-phosphate => PGP(14:1(11Z)/18:1(11Z)) + Hydrogen Ion + Cytidine monophosphate; enzyme: CDP-diacylglycerol--glycerol-3-phosphate 3-phosphatidyltransferase (PGS1)
3. PGP(14:1(11Z)/18:1(11Z)) + Water => Phosphate + PG(14:1(11Z)/18:1(11Z)); enzyme: Phosphatidylglycerophosphatase GEP4, mitochondrial (GEP4)
4. PG(14:1(11Z)/18:1(11Z)) + CDP-DG(14:1(9Z)/18:1(9Z)) => Cytidine monophosphate + Hydrogen Ion + CL(14:1(11Z)/18:1(11Z)/14:1(9Z)/18:1(9Z)); enzyme: Cardiolipin synthase (CRD1)
5. CL(14:1(11Z)/18:1(11Z)/14:1(9Z)/18:1(9Z)) => 1-MLCL(0:0/16:0/16:0/16:0); enzyme: Cld1p (N1P9W4)
6. 2-MLCL(16:0/16:0/16:0/0:0) => CL(14:1(11Z)/18:1(11Z)/14:1(9Z)/18:1(9Z)); enzyme: Taz1p (N1NWI7)